filtered-Reactions.tbl (DriesClose/Validation-PaRMMoSaHN): L-isoleucine biosynthesis V
Organism: an organism or community that the file does not name
6 reactions and 1 gene.

1. Acetate:CoA ligase (AMP-forming) (rxn00175_c0), EC 6.2.1.1
   ATP + CoA + Acetate => PPi + H+ + AMP + Acetyl-CoA  (cytosol)

2. ATP:acetate adenylyltransferase (rxn00226_c0), EC 6.2.1.1
   ATP + Acetate => PPi + Acetyl adenylate  (cytosol)

3. acetyl adenylate:CoA acetyltransferase (rxn00176_c0), EC 6.2.1.1
   CoA + Acetyl adenylate => H+ + AMP + Acetyl-CoA  (cytosol)

4. L-Leucine:2-oxoglutarate aminotransferase (rxn00806_c0), EC 2.6.1.42
   2-Oxoglutarate + L-Leucine <=> L-Glutamate + 4MOP  (cytosol)
   Genes: EABAIN_06920

5. L-Valine:2-oxoglutarate aminotransferase (rxn00903_c0), EC 2.6.1.42
   2-Oxoglutarate + L-Valine <=> L-Glutamate + 3-Methyl-2-oxobutanoate  (cytosol)
   Genes: EABAIN_06920

6. L-Isoleucine:2-oxoglutarate aminotransferase (rxn01575_c0), EC 2.6.1.42
   2-Oxoglutarate + L-Isoleucine <=> L-Glutamate + 3MOP  (cytosol)
   Genes: EABAIN_06920